Others in Lactobacillus jensenii 27 2 CHN
Subsystem of AGORA2 Lactobacillus jensenii 27 2 CHN, a genome-scale metabolic model of Lactobacillus jensenii 27 2 CHN, version 2.01. It holds 3 reactions and 5 genes.
Reactions are grouped by the subsystem they have in other AGORA2 strains.

1. Trimetaphosphate hydrolase
   H2O + Trimetaphosphate <=> H+ + triphosphate(5-)  (cytoplasm)
   Genes: WP_006585829.1

2. triphosphoribosyl-dephospho-CoA synthase
   ATP + Dephospho-CoA + H+ <=> Adenine + 2-(5-triphosphoribosyl)-3-dephospho-CoA  (cytoplasm)
   Genes: WP_006587432.1 or HMPREF0525_RS01725 or WP_006586519.1

3. Peptide-methionine thioredoxin-disulfide S-oxidoreductase
   H2O + Peptide-L-methionine + Oxidized thioredoxin <=> Peptide-L-methionine (R)-S-oxide + Reduced thioredoxin  (cytoplasm)
   Genes: HMPREF0525_RS03300
   MetaNetX MNXR85179